2702.97 (emmamglass/bacterialvaginosis_interactions): One carbon pool by folate
Organism: Gardnerella vaginalis
14 reactions and 10 genes.
The model file names no subsystems; reactions are grouped by the subsystem or pathway that their identifiers have in BiGG, VMH, KEGG or MetaCyc, so a group may be only a fragment of its pathway.
The model names genes by KEGG entries, such as lpil:LIP_0154. These are probably homologs, not this organism's own genes.

1. 5-Formyltetrahydrofolate Cyclo-Ligase (rxn32228_c), EC 6.3.3.2
   5-Formyltetrahydrofolate + ATP -> 5-10-Methenyltetrahydrofolate + ADP + Phosphate  (cytosol)
   Genes: lpil:LIP_0154

2. Methenyltetrahydrofolate Cyclohydrolase (rxn35246_c), EC 3.5.4.9
   H+ + 10-Formyltetrahydrofolate <-> H2O + 5-10-Methenyltetrahydrofolate  (cytosol)
   Genes: gvg:HMPREF0421_20985

3. Methylenetetrahydrofolate Dehydrogenase (Nadp+) (rxn32777_c), EC 1.5.1.5
   NADPH + 5-10-Methenyltetrahydrofolate <-> NADP + 5-10-Methylenetetrahydrofolate  (cytosol)
   Genes: gvg:HMPREF0421_20985

4. 5-Methyltetrahydrofolate:Nad+ Oxidoreductase (rxn35346_c), EC 1.5.1.20
   5-10-Methylenetetrahydrofolate + NADH + H+ <-> 5-Methyltetrahydrofolate + NAD  (cytosol)
   Genes: gvh:HMPREF9231_0818 or gvg:HMPREF0421_20745

5. 5,10-methylenetetrahydrofolate reductase (FADH)-(NADP) (rxn31870_c), EC 1.5.1.20
   NADPH + H+ + 5-10-Methylenetetrahydrofolate <-> NADP + 5-Methyltetrahydrofolate  (cytosol)
   Genes: gvh:HMPREF9231_0818 or gvg:HMPREF0421_20745

6. N2-Formyl-N1-(5-phospho-D-ribosyl)glycinamide formyltransferase (rxn35343_c), EC 2.1.2.2
   N-Formyl-GAR + 2 H+ + Tetrahydrofolate <-> GAR + H2O + 5-10-Methenyltetrahydrofolate  (cytosol)
   Genes: gvg:HMPREF0421_20872

7. 5,6,7,8-Tetrahydrofolate:Nadp+ Oxidoreductase (rxn12649_c), EC 1.5.1.3
   Folate + 2 NADPH + 2 H+ <-> 2 NADP + Tetrahydrofolate  (cytosol)
   Genes: gvg:HMPREF0421_20548

8. 5,6,7,8-tetrahydrofolate:NADP+ oxidoreductase (rxn30104_c), EC 1.5.1.3
   NADP + Tetrahydrofolate <-> NADPH + H+ + Dihydrofolate  (cytosol)
   Genes: gvg:HMPREF0421_20548

9. Dihydrofolate:NAD+ oxidoreductase (rxn01601_c), EC 1.5.1.3
   NAD + Dihydrofolate <-> NADH + H+ + Folate  (cytosol)
   Genes: gvg:HMPREF0421_20548

10. 5,6,7,8-Tetrahydrofolate:NAD+ oxidoreductase (rxn14120_c), EC 1.5.1.3
   2 NAD + Tetrahydrofolate <-> 2 NADH + 2 H+ + Folate  (cytosol)
   Genes: gvg:HMPREF0421_20548

11. Dihydrofolate:NADP+ oxidoreductase (rxn01602_c), EC 1.5.1.3
   NADP + Dihydrofolate <-> NADPH + H+ + Folate  (cytosol)
   Genes: gvg:HMPREF0421_20548

12. 5,6,7,8-Tetrahydrofolate:NAD+ oxidoreductase (rxn32434_c), EC 1.5.1.3
   NADH + H+ + Dihydrofolate <-> NAD + Tetrahydrofolate  (cytosol)
   Genes: gvg:HMPREF0421_20548

13. 10-Formyltetrahydrofolate:L-methionyl-tRNA N-formyltransferase (rxn30128_c), EC 2.1.2.9
   L-Methionyl-tRNA + 10-Formyltetrahydrofolate <-> N-Formylmethionyl-tRNA + H+ + Tetrahydrofolate  (cytosol)
   Genes: gvg:HMPREF0421_20794 or tmr:Tmar_0918 or thep:DYI95_004580

14. Formate--Tetrahydrofolate Ligase (rxn31923_c), EC 6.3.4.3
   ATP + Formate + Tetrahydrofolate <-> ADP + Phosphate + 10-Formyltetrahydrofolate  (cytosol)
   Genes: gvg:HMPREF0421_20275

Genes: lpil:LIP_0154, gvh:HMPREF9231_0818, gvg:HMPREF0421_20745, gvg:HMPREF0421_20548, gvg:HMPREF0421_20794, tmr:Tmar_0918, thep:DYI95_004580, gvg:HMPREF0421_20985, gvg:HMPREF0421_20872, gvg:HMPREF0421_20275